Path2Models BMID000000142647: Glyoxylate and dicarboxylate metabolism
Organism: Synechocystis sp. PCC 6803 substr. PCC-P
27 reactions and 46 genes.
The model assigns no subsystems; reactions are grouped by the KEGG pathway of their KEGG reaction, so a group may be only a fragment of its pathway. Arrows are two-way because the pipeline did not curate directions.

1. isocitrate hydro-lyase (cis-aconitate-forming), EC 4.2.1.3
   H2O + cis-aconitate(3-) <-> isocitrate(3-)  (intracellular)
   Genes: SYNPCCP_2983

2. citrate hydro-lyase (cis-aconitate-forming), EC 4.2.1.3, 4.2.1.4
   H2O + cis-aconitate(3-) <-> citrate  (intracellular)
   Genes: SYNPCCP_2983 or MetaCyc_GJOT_3039_MONOMER

3. acetyl-CoA:oxaloacetate C-acetyltransferase (thioester-hydrolysing), EC 2.3.3.1, 2.3.3.3, 4.1.3.7
   H2O + acetyl-CoA(4-) + oxaloacetate <-> H(+) + CoA + citrate  (intracellular)
   Genes: SYNPCCP_2296 or MetaCyc_GJOT_2338_MONOMER

4. Acetyl-CoA:acetyl-CoA C-acetyltransferase, EC 2.3.1.16, 2.3.1.9
   CoA + acetoacetyl-CoA(4-) <-> 2 acetyl-CoA(4-)  (intracellular)
   Genes: SYNPCCP_1305

5. acetyl-CoA:glyoxylate C-acetyltransferase (thioester-hydrolysing, carboxymethyl-forming), EC 2.3.3.9, 4.1.3.2
   H2O + acetyl-CoA(4-) + glyoxylate <-> H(+) + CoA + (S)-malate  (intracellular)

6. (S)-malate:NAD+ oxidoreductase, EC 1.1.1.299, 1.1.1.37, 1.1.1.38
   H(+) + NADH(2-) + oxaloacetate <-> NAD(+) + (S)-malate  (intracellular)
   Genes: SYNPCCP_2505 or MetaCyc_GJOT_2551_MONOMER

7. glycine synthase, EC 1.4.4.2, 1.8.1.4, 2.1.2.10
   glycine + (6S)-5,6,7,8-tetrahydrofolate + NAD(+) <-> NADH(2-) + CO(2) + NH4(+) + (6R)-5,10-methylenetetrahydrofolate  (intracellular)
   Genes: SYNPCCP_1025 or SYNPCCP_2093 or MetaCyc_GJOT_1971_MONOMER

8. Oxalate carboxy-lyase, EC 4.1.1.2
   H(+) + oxalate(2-) <-> CO(2) + formate  (intracellular)
   Genes: SYNPCCP_0975

9. N-Formyl-L-aspartate amidohydrolase, EC 3.5.1.15, 3.5.1.8
   H2O + N-formyl-L-aspartate(2-) <-> formate + L-aspartate(1-)  (intracellular)
   Genes: SYNPCCP_0662

10. N-Formyl-L-kynurenine amidohydrolase, EC 3.5.1.9
   H(+) + L-kynurenine zwitterion + formate <-> N-formyl-L-kynurenine zwitterion + H2O  (intracellular)
   Genes: SYNPCCP_1481

11. 10-Formyltetrahydrofolate amidohydrolase, EC 3.5.1.10
   H2O + 10-formyltetrahydrofolate(2-) <-> H(+) + formate + (6S)-5,6,7,8-tetrahydrofolate  (intracellular)
   Genes: SYNPCCP_2304 or MetaCyc_GJOT_2346_MONOMER

12. 5,10-Methylenetetrahydrofolate:glycine hydroxymethyltransferase, EC 2.1.2.1
   (6R)-5,10-methylenetetrahydrofolate + H2O + glycine <-> L-serine + (6S)-5,6,7,8-tetrahydrofolate  (intracellular)
   Genes: SYNPCCP_0549 or SYNPCCP_2093 or MetaCyc_GJOT_555_MONOMER

13. L-Serine:glyoxylate aminotransferase, EC 2.6.1.45
   L-serine + glyoxylate <-> glycine + 3-hydroxypyruvate  (intracellular)
   Genes: SYNPCCP_0549 or MetaCyc_GJOT_1823_MONOMER

14. Glycine:2-oxoglutarate aminotransferase, EC 2.6.1.4, 2.6.1.44
   2-oxoglutarate + glycine <-> glyoxylate + L-glutamate  (intracellular)

15. L-Glutamate:ammonia ligase (ADP-forming), EC 6.3.1.2
   H(+) + L-glutamine zwitterion + ADP + phosphate <-> NH4(+) + ATP + L-glutamate  (intracellular)
   Genes: SYNPCCP_0479 or SYNPCCP_1937 or SYNPCCP_1390 or MetaCyc_GJOT_485_MONOMER or MetaCyc_GJOT_1965_MONOMER

16. L-glutamate:ferredoxin oxidoreductase (transaminating), EC 1.4.7.1
   2 H(+) + 2 reduced ferredoxin + 2-oxoglutarate + L-glutamine zwitterion <-> 2 oxidized ferredoxin + 2 L-glutamate  (intracellular)
   Genes: SYNPCCP_0442 or SYNPCCP_2987 or MetaCyc_GJOT_448_MONOMER or MetaCyc_GJOT_3043_MONOMER

17. 4-hydroxy-2-oxoglutarate glyoxylate-lyase (pyruvate-forming), EC 4.1.1.3, 4.1.2.14, 4.1.3.16
   pyruvate + glyoxylate <-> 4-hydroxy-2-oxoglutarate(2-)  (intracellular)
   Genes: SYNPCCP_2668

18. Glycolate:oxygen 2-oxidoreductase, EC 1.1.3.-, 1.1.3.15
   hydrogen peroxide + glyoxylate <-> glycolate + dioxygen  (intracellular)
   Genes: SYNPCCP_0281 or SYNPCCP_0570

19. 2-Phosphoglycolate phosphohydrolase, EC 3.1.3.18
   H2O + 2-phosphonatoglycolate(3-) <-> glycolate + phosphate  (intracellular)
   Genes: SYNPCCP_0484 or SYNPCCP_0990 or SYNPCCP_3107 or MetaCyc_GJOT_1002_MONOMER

20. glycolate:NADP+ oxidoreductase, EC 1.1.1.26, 1.1.1.79
   H(+) + NADPH + glyoxylate <-> glycolate + NADP(+)  (intracellular)
   Genes: SYNPCCP_0281 or SYNPCCP_0570

21. Glycolate:NAD+ oxidoreductase, EC 1.1.1.26, 1.1.1.29, 1.1.1.79
   H(+) + NADH(2-) + glyoxylate <-> glycolate + NAD(+)  (intracellular)
   Genes: SYNPCCP_0281 or SYNPCCP_0570

22. glycolate:acceptor 2-oxidoreductase, EC 1.1.99.14
   AH2 + glyoxylate <-> glycolate + an oxidized electron acceptor  (intracellular)
   Genes: SYNPCCP_0281 or SYNPCCP_0570 or MetaCyc_GJOT_284_MONOMER or MetaCyc_GJOT_576_MONOMER or MetaCyc_GJOT_2332_MONOMER

23. D-Glycerate:NAD+ 2-oxidoreductase, EC 1.1.1.26, 1.1.1.29, 1.1.1.79, 1.1.1.81
   H(+) + NADH(2-) + 3-hydroxypyruvate <-> D-glycerate + NAD(+)  (intracellular)
   Genes: MetaCyc_GJOT_1318_MONOMER

24. ATP:(R)-glycerate 3-phosphotransferase, EC 2.7.1.31
   H(+) + 3-phospho-D-glycerate + ADP <-> D-glycerate + ATP  (intracellular)
   Genes: SYNPCCP_0873 or MetaCyc_GJOT_883_MONOMER

25. D-Ribulose 1,5-bisphosphate oxygenase, EC 4.1.1.-, 4.1.1.39
   2 H(+) + 3-phospho-D-glycerate + 2-phosphonatoglycolate(3-) <-> D-ribulose 1,5-bisphosphate(4-) + dioxygen  (intracellular)
   Genes: SYNPCCP_2223 or SYNPCCP_2225 or SYNPCCP_0614 or MetaCyc_GJOT_2265_MONOMER

26. hydrogen-peroxide:hydrogen-peroxide oxidoreductase, EC 1.11.1.21, 1.11.1.6
   2 H2O + dioxygen <-> 2 hydrogen peroxide  (intracellular)
   Genes: MetaCyc_GJOT_1415_MONOMER

27. (3R)-3-Hydroxybutanoyl-CoA hydro-lyase, EC 1.1.1.36, 4.2.1.55
   H2O + crotonoyl-CoA(4-) <-> (R)-3-hydroxybutanoyl-CoA(4-)  (intracellular)
   Genes: MetaCyc_GJOT_971_MONOMER

Genes: SYNPCCP_2983, MetaCyc_GJOT_3039_MONOMER, SYNPCCP_2296, MetaCyc_GJOT_2338_MONOMER, SYNPCCP_2505, MetaCyc_GJOT_2551_MONOMER, SYNPCCP_1305, SYNPCCP_0479, SYNPCCP_1937, SYNPCCP_1390, MetaCyc_GJOT_485_MONOMER, MetaCyc_GJOT_1965_MONOMER, SYNPCCP_0873, MetaCyc_GJOT_883_MONOMER, SYNPCCP_0549, SYNPCCP_2093, MetaCyc_GJOT_555_MONOMER, SYNPCCP_0662, SYNPCCP_1481, SYNPCCP_2668, SYNPCCP_2304, MetaCyc_GJOT_2346_MONOMER, SYNPCCP_0281, SYNPCCP_0570, SYNPCCP_0975, SYNPCCP_2223, SYNPCCP_2225, SYNPCCP_0614, MetaCyc_GJOT_2265_MONOMER, SYNPCCP_0484, SYNPCCP_0990, SYNPCCP_3107, MetaCyc_GJOT_1002_MONOMER, SYNPCCP_1025, MetaCyc_GJOT_1971_MONOMER, SYNPCCP_0442, SYNPCCP_2987, MetaCyc_GJOT_448_MONOMER, MetaCyc_GJOT_3043_MONOMER, MetaCyc_GJOT_1823_MONOMER, MetaCyc_GJOT_284_MONOMER, MetaCyc_GJOT_576_MONOMER, MetaCyc_GJOT_2332_MONOMER, MetaCyc_GJOT_1318_MONOMER, MetaCyc_GJOT_971_MONOMER, MetaCyc_GJOT_1415_MONOMER